Pyrimidine metabolism - Bordetella pertussis CS
KEGG pathway bpc00240
Organism: Bordetella pertussis CS (Prokaryotes > Bacteria > Betaproteobacteria > Bordetella)
Genes are placed on KEGG's reference pathway by orthology. The organism may not use every step.
Class: Metabolism > Nucleotide metabolism

Pyrimidine deoxyribonucleotide biosynthesis, UDP => dTTP (module M00938, complete in this genome)
(1) UDP => dUDP. dUDP + Thioredoxin disulfide + H2O <=> Thioredoxin + UDP (R02018, EC 1.17.4.1). Catalysed by ribonucleoside-diphosphate reductase alpha chain: nrdA (BPTD_2951); ribonucleoside-diphosphate reductase beta chain: nrdB (BPTD_2952).
(2) dUDP <=> dUTP. ATP + dUDP <=> ADP + dUTP (R02331, EC 2.7.4.6). Catalysed by nucleoside-diphosphate kinase: ndk (BPTD_2168).
(3) dUTP => dUMP. dUTP + H2O <=> dUMP + Diphosphate (R02100, EC 3.6.1.23). Catalysed by dUTP diphosphatase: dut (BPTD_2537).
(4) dUMP => dTMP. dUMP + 5,10-Methylenetetrahydrofolate <=> Dihydrofolate + dTMP (R02101, EC 2.1.1.45). Catalysed by thymidylate synthase: thyA (BPTD_3116).
(5) dTMP => dTDP. ATP + dTMP <=> ADP + dTDP (R02094, EC 2.7.4.9). Catalysed by dTMP kinase: tmk (BPTD_1824).
(6) dTDP <=> dTTP. ATP + dTDP <=> ADP + dTTP (R02093, EC 2.7.4.6). Catalysed by nucleoside-diphosphate kinase: ndk.

Pyrimidine ribonucleotide biosynthesis, UMP => UDP/UTP,CDP/CTP (module M00052, complete in this genome)
(1) UMP <=> UDP. ATP + UMP <=> ADP + UDP (R00158, EC 2.7.4.22). Catalysed by uridylate kinase: pyrH (BPTD_1405).
(2) UDP <=> UTP. ATP + UDP <=> ADP + UTP (R00156, EC 2.7.4.6). Catalysed by nucleoside-diphosphate kinase: ndk.
(3) UTP => CTP. ATP + UTP + Ammonia <=> ADP + Orthophosphate + CTP (R00571, EC 6.3.4.2). Catalysed by CTP synthase: pyrG (BPTD_2346). Alternatively: ATP + UTP + L-Glutamine + H2O <=> ADP + Orthophosphate + CTP + L-Glutamate (R00573, EC 6.3.4.2). Catalysed by CTP synthase: pyrG.
(4) CTP <=> CDP. ATP + CDP <=> ADP + CTP (R00570, EC 2.7.4.6). Catalysed by nucleoside-diphosphate kinase: ndk.

Deoxyribonucleotide biosynthesis, ADP/GDP/CDP/UDP => dATP/dGTP/dCTP/dUTP (module M00053, complete in this genome)
(1) ADP => dADP. dADP + Thioredoxin disulfide + H2O <=> Thioredoxin + ADP (R02017, EC 1.17.4.1). Catalysed by ribonucleoside-diphosphate reductase alpha chain: nrdA; ribonucleoside-diphosphate reductase beta chain: nrdB.
(2) dADP => dATP. ATP + dADP <=> ADP + dATP (R01137, EC 2.7.4.6). Catalysed by nucleoside-diphosphate kinase: ndk.
(3) New starting compound: GDP => dGDP. dGDP + Thioredoxin disulfide + H2O <=> GDP + Thioredoxin (R02019, EC 1.17.4.1). Catalysed by ribonucleoside-diphosphate reductase alpha chain: nrdA; ribonucleoside-diphosphate reductase beta chain: nrdB.
(4) dGDP => dGTP. ATP + dGDP <=> ADP + dGTP (R01857, EC 2.7.4.6). Catalysed by nucleoside-diphosphate kinase: ndk.
(5) New starting compound: CDP => dCDP. dCDP + Thioredoxin disulfide + H2O <=> Thioredoxin + CDP (R02024, EC 1.17.4.1). Catalysed by ribonucleoside-diphosphate reductase alpha chain: nrdA; ribonucleoside-diphosphate reductase beta chain: nrdB.
(6) dCDP <=> dCTP. ATP + dCDP <=> ADP + dCTP (R02326, EC 2.7.4.6). Catalysed by nucleoside-diphosphate kinase: ndk.
(7) New starting compound: UDP => dUDP. Reaction R02018 (nrdA, nrdB), as in step 1 of module M00938.
(8) dUDP <=> dUTP. Reaction R02331 (ndk), as in step 2 of module M00938.

De novo pyrimidine biosynthesis, glutamine (+ PRPP) => UMP (module M00051, partly present)
(1) L-Glutamine => Carbamoyl phosphate. 2 ATP + L-Glutamine + HCO3- + H2O <=> 2 ADP + Orthophosphate + L-Glutamate + Carbamoyl phosphate (R00575, EC 6.3.5.5). Catalysed by carbamoyl-phosphate synthase large subunit: carB (BPTD_1437); carbamoyl-phosphate synthase small subunit: carA (BPTD_1436).
(2) Carbamoyl phosphate => N-Carbamoyl-L-aspartate. Carbamoyl phosphate + L-Aspartate <=> Orthophosphate + N-Carbamoyl-L-aspartate (R01397, EC 2.1.3.2). Catalysed by aspartate carbamoyltransferase catalytic subunit: pyrB (BPTD_0316), pyrB (BPTD_2522).
(3) N-Carbamoyl-L-aspartate <=> (S)-Dihydroorotate. (S)-Dihydroorotate + H2O <=> N-Carbamoyl-L-aspartate (R01993, EC 3.5.2.3). Catalysed by dihydroorotase: pyrC (BPTD_0317), pyrC (BPTD_3000).
(4) (S)-Dihydroorotate <=> Orotate. (S)-Dihydroorotate + Quinone <=> Orotate + Hydroquinone (R01868, EC 1.3.5.2). Catalysed by dihydroorotate dehydrogenase: pyrD (BPTD_3394).
(5) Orotate + 5-Phospho-alpha-D-ribose 1-diphosphate <=> Orotidine 5'-phosphate. Orotidine 5'-phosphate + Diphosphate <=> Orotate + 5-Phospho-alpha-D-ribose 1-diphosphate (R01870, EC 2.4.2.10). Catalysed by orotate phosphoribosyltransferase: pyrE (BPTD_0365).
(6) Orotidine 5'-phosphate => UMP. Orotidine 5'-phosphate <=> UMP + CO2 (R00965, EC 4.1.1.23). Catalysed by orotidine-5'-phosphate decarboxylase: pyrF (BPTD_3440).

Pyrimidine degradation, uracil => 3-hydroxypropanoate (module M00939, partly present)
(1) Uracil => (Z)-3-Ureidoacrylate peracid. Reaction R09936. No gene is listed for this step.
(2) (Z)-3-Ureidoacrylate peracid => (Z)-3-Peroxyaminoacrylate. (Z)-3-Ureidoacrylate peracid + H2O <=> (Z)-3-Peroxyaminoacrylate + Carbamate (R09947, EC 3.5.1.110). Catalysed by ureidoacrylate peracid hydrolase: BPTD_2939.
(3) (Z)-3-Peroxyaminoacrylate <=> Aminoacrylate (R09982). Catalysed by aminoacrylate peracid reductase: BPTD_1907.
(4) Aminoacrylate => 3-Oxopropanoate. Aminoacrylate + H2O <=> 3-Oxopropanoate + Ammonia (R09983, EC 3.5.1.-). Catalysed by aminoacrylate hydrolase: bioH (BPTD_1893).
(5) 3-Oxopropanoate => 3-Hydroxypropanoate. 3-Hydroxypropanoate + NADP+ <=> 3-Oxopropanoate + NADPH + H+ (R09289, EC 1.1.1.-). Catalysed by 3-hydroxypropanoate dehydrogenase: BPTD_1231.

Further reactions
3-Ureidopropionate => beta-Alanine. 3-Ureidopropionate + H2O <=> beta-Alanine + CO2 + Ammonia (R00905, EC 3.5.1.6). Catalysed by beta-ureidopropionase / N-carbamoyl-L-amino-acid hydrolase: amaB (BPTD_1835), BPTD_2260.
(R)-3-Ureidoisobutyrate => (R)-3-Amino-2-methylpropanoate. (R)-3-Ureidoisobutyrate + H2O <=> (R)-3-Amino-2-methylpropanoate + CO2 + Ammonia (R04666, EC 3.5.1.6). Catalysed by beta-ureidopropionase / N-carbamoyl-L-amino-acid hydrolase: amaB, BPTD_2260.
Uracil => UMP. UMP + Diphosphate <=> Uracil + 5-Phospho-alpha-D-ribose 1-diphosphate (R00966, EC 2.4.2.9). Catalysed by uracil phosphoribosyltransferase: upp (BPTD_1045).
UMP => Uridine. UMP + H2O <=> Uridine + Orthophosphate (R00963, EC 3.1.3.5). Catalysed by 5'-nucleotidase: BPTD_0239; 5'/3'-nucleotidase: surE (BPTD_1697).
dUMP => dUDP. ATP + dUMP <=> ADP + dUDP (R02098, EC 2.7.4.9). Catalysed by dTMP kinase: tmk.
dUMP => Deoxyuridine. dUMP + H2O <=> Deoxyuridine + Orthophosphate (R02102, EC 3.1.3.5). Catalysed by 5'-nucleotidase: BPTD_0239; 5'/3'-nucleotidase: surE.
dTMP => Thymidine. dTMP + H2O <=> Thymidine + Orthophosphate (R01569, EC 3.1.3.5). Catalysed by 5'-nucleotidase: BPTD_0239; 5'/3'-nucleotidase: surE.
dTTP => dTMP. dTTP + H2O <=> dTMP + Diphosphate (R11323, EC 3.6.1.-). Catalysed by nucleoside triphosphate pyrophosphatase: maf (BPTD_2273).
Ureidoacrylate => Aminoacrylate + Carbamate. Ureidoacrylate + H2O <=> Aminoacrylate + Carbamate (R09980, EC 3.5.1.110). Catalysed by ureidoacrylate peracid hydrolase: BPTD_2939.
UTP => UMP. UTP + H2O <=> UMP + Diphosphate (R00662, EC 3.6.1.-). Catalysed by nucleoside triphosphate pyrophosphatase: maf.
CTP => CMP. CTP + H2O <=> CMP + Diphosphate (R00515, EC 3.6.1.-). Catalysed by nucleoside triphosphate pyrophosphatase: maf.
CMP => Cytidine. CMP + H2O <=> Cytidine + Orthophosphate (R00511, EC 3.1.3.5). Catalysed by 5'-nucleotidase: BPTD_0239; 5'/3'-nucleotidase: surE.
CMP <=> CDP. ATP + CMP <=> ADP + CDP (R00512, EC 2.7.4.25). Catalysed by CMP/dCMP kinase: cmk (BPTD_0945).
dCMP => Deoxycytidine. dCMP + H2O <=> Deoxycytidine + Orthophosphate (R01664, EC 3.1.3.5). Catalysed by 5'-nucleotidase: BPTD_0239; 5'/3'-nucleotidase: surE.
dCMP <=> dCDP. ATP + dCMP <=> ADP + dCDP (R01665, EC 2.7.4.25). Catalysed by CMP/dCMP kinase: cmk.
2'-Deoxy-5-hydroxymethylcytidine-5'-diphosphate => 2'-Deoxy-5-hydroxymethylcytidine-5'-triphosphate. 2'-Deoxy-5-hydroxymethylcytidine-5'-diphosphate + ATP <=> 2'-Deoxy-5-hydroxymethylcytidine-5'-triphosphate + ADP (R00139, EC 2.7.4.6). Catalysed by nucleoside-diphosphate kinase: ndk.
dCTP => dUTP. dCTP + H2O <=> dUTP + Ammonia (R02325, EC 3.5.4.13). Catalysed by dCTP deaminase: dcd (BPTD_0182).
3'-UMP => Uridine. 3'-UMP + H2O <=> Uridine + Orthophosphate (R01877, EC 3.1.3.6). Catalysed by 5'/3'-nucleotidase: surE.
3'-CMP => Cytidine. 3'-CMP + H2O <=> Cytidine + Orthophosphate (R02370, EC 3.1.3.6). Catalysed by 5'/3'-nucleotidase: surE.

Compounds on the reference map, across all species
UDP; DNA; RNA; CMP; CTP; L-Glutamine; UTP; Urea; beta-Alanine; UMP; Uracil; CDP; 5-Phospho-alpha-D-ribose 1-diphosphate; Carbamoyl phosphate; Thymine; Thymidine; 3-Oxopropanoate; dCMP; Orotate; Uridine; (S)-Dihydroorotate; dTDP; dTMP; dUMP; Cytosine; Malonate; 5,6-Dihydrouracil; N-Carbamoyl-L-aspartate; dCTP; dTTP; dUTP; Cytidine; Deoxyuridine; 2-Deoxy-D-ribose 1-phosphate; dCDP; Barbiturate; Deoxycytidine; 3',5'-Cyclic CMP; 3-Hydroxypropanoate; Orotidine 5'-phosphate; Pseudouridine 5'-phosphate; (R)-3-Amino-2-methylpropanoate; dUDP; 3'-UMP; Carbamate; Pseudouridine; Methylmalonate; 2',3'-Cyclic CMP; 2',3'-Cyclic UMP; 5-Methylcytosine; 3-Ureidopropionate; 5-Hydroxymethyldeoxycytidylate; 5-Methylbarbiturate; 3'-CMP; P1,P4-Bis(5'-uridyl) tetraphosphate; 2'-Deoxy-5-hydroxymethylcytidine-5'-diphosphate; 2'-Deoxy-5-hydroxymethylcytidine-5'-triphosphate; 3-Oxo-3-ureidopropanoate; (Z)-3-Ureidoacrylate peracid; (Z)-3-Peroxyaminoacrylate; Aminoacrylate; Ureidoacrylate; 3-Oxo-3-ureidoisobutyrate; (R)-5,6-Dihydrothymine; (R)-3-Ureidoisobutyrate; 3',5'-Cyclic UMP

Modules complete in this genome
Pyrimidine ribonucleotide biosynthesis, UMP => UDP/UTP,CDP/CTP (M00052)
Deoxyribonucleotide biosynthesis, ADP/GDP/CDP/UDP => dATP/dGTP/dCTP/dUTP (M00053)
Pyrimidine deoxyribonucleotide biosynthesis, UDP => dTTP (M00938)

Related pathways
Pentose phosphate pathway; Arginine biosynthesis; Alanine, aspartate and glutamate metabolism; Valine, leucine and isoleucine degradation; beta-Alanine metabolism
